output_orthofinder_from_sf301 (PaulineGHG/aucomana), a genome-scale metabolic model of an organism or community that the file does not name: subsystems with one or two reactions (part 5 of 5)

- adenosylcobinamide-GDP + 2-methyladenine ribotide phosphate => Coα-[α-(2-methyladenin-9-yl)]-Coβ-adenosylcobamide 5'-phosphate + GMP + H+ in the cytosol. cobalamin 5-phosphate synthase, encoded by EcHS_A2115.
Subsystem: 2-methyladeninyl adenosylcobamide biosynthesis from adenosylcobinamide-GDP

- an apo-[aryl-carrier protein] + coenzyme A => adenosine 3',5'-bisphosphate + a holo-[aryl-carrier protein] + H+ in the cytosol. CoA:apo-[acyl-carrier-protein] pantetheinephosphotransferase, encoded by EcHS_A2718.
Subsystem: petrobactin biosynthesis

- glycine + γ-L-glutamyl-(S)-2-aminobutanoate + ATP => ophthalmate + ADP + phosphate + H+ in the cytosol. glutathione synthetase, encoded by EcHS_A3105.
Subsystem: ophthalmate biosynthesis

- malonyl-CoA + a holo [BryU acyl-carrier protein] => coenzyme A + a malonyl-[BryU acyl-carrier protein] in the cytosol. malonyl-CoA-[acyl-carrier-protein] transacylase, encoded by EcHS_A1214.
- malonyl-CoA + a holo [BryP acyl-carrier protein] => coenzyme A + a malonyl-[BryP acyl-carrier protein] in the cytosol. malonyl-CoA-[acyl-carrier-protein] transacylase, encoded by EcHS_A1214.
Subsystem: bryostatin biosynthesis

- malonyl-CoA + a holo [PedD acyl-carrier protein] => coenzyme A + a malonyl-[PedD acyl-carrier protein] in the cytosol. malonyl-CoA-[acyl-carrier-protein] transacylase, encoded by EcHS_A1214.
- malonyl-CoA + a holo [PedN acyl-carrier protein] => coenzyme A + a malonyl[PedN acyl-carrier protein] in the cytosol. malonyl-CoA-[acyl-carrier-protein] transacylase, encoded by EcHS_A1214.
Subsystem: pederin biosynthesis

- sn-glycero-3-phospho-N-(arachidonoyl)ethanolamine + H2O => anandamide + sn-glycerol 3-phosphate + H+ in the cytosol. glycerophosphodiester phosphodiesterase, encoded by (EcHS_A2379) or (EcHS_A3646).
Subsystem: anandamide biosynthesis I

- UDP-3-O-[(3R)-3-hydroxydecanoyl]-N-acetyl-α-D-glucosamine + H2O => UDP-3-O-(3-hydroxydecanoyl)-α-D-glucosamine + acetate in the cytosol. UDP-3-O-acyl N-acetylglucosamine deacetylase, encoded by EcHS_A0102.
- a (3R)-3-hydroxydodecanoyl-[acp] + UDP-3-O-(3-hydroxydecanoyl)-α-D-glucosamine => UDP-2-N-[(3R)-3-hydroxydodecanoyl]-3-O-[(3R)-3-hydroxydecanoyl]-α-D-glucosamine + a soluble [acyl-carrier protein] + H+ in the cytosol. UDP-3-O-(3-hydroxymyristoyl)-glucosamine N-acyltransferase, encoded by EcHS_A0181.
Subsystem: lipid IVA biosynthesis (P. putida)

- a methyl-esterified homogalacturonan + H2O => a homogalacturonan + methanol + H+ in the cytosol. putative pectinesterase, encoded by EcHS_A0826.
Subsystem: pectin degradation I

- decanoate + a soluble [acyl-carrier protein] + ATP => a decanoyl-[acyl-carrier protein] + AMP + diphosphate in the cytosol. 2-acyl-glycerophospho-ethanolamine acyltransferase; acyl-acyl-carrier protein synthetase, encoded by EcHS_A2983.
Subsystem: 9-decynoate biosynthesis

- an apo-[c-type cytochrome] with reduced L-cysteine residues + a CcmH protein with an internal disulfide bridge => an apo-[c-type cytochrome]--CcmH disulfide in the cytosol. possible subunit of heme lyase, encoded by EcHS_A2332.
Subsystem: cytochrome c biogenesis (system I type)

- CMP-3-deoxy-β-D-manno-octulosonate + lipid IVA (P. gingivalis) => α-Kdo-(2→6)-lipid IVA (P. gingivalis) + CMP + H+ in the cytosol. 3-deoxy-D-manno-octulosonic-acid transferase (KDO transferase), encoded by EcHS_A3842.
Subsystem: Kdo transfer to lipid IVA (P. gingivalis)

- ATP [cytosol] + an arsenite-[ArsD arsenite metallochaperone] complex [cytosol] + 4 H2O [cytosol] => ADP [cytosol] + phosphate [cytosol] + arsenous acid [extracellular] + an [ArsD arsenite metallochaperone] [cytosol] + H+ [cytosol]. arsenical pump membrane protein, encoded by EcHS_A3704.
- arsenate + glutathione + a glutaredoxin dithiol + 2 H+ => arsenous acid + a [glutaredoxin]-glutathione disulfide + H2O in the cytosol. arsenate reductase, encoded by EcHS_A3705.
Subsystem: arsenate detoxification I

- S-adenosyl-L-methionine + a [phospholipid]-oleate => a [phospholipid]-dihydrosterculate + S-adenosyl-L-homocysteine + H+ in the cytosol. cyclopropane fatty acyl phospholipid synthase, encoded by EcHS_A1741.
Subsystem: sterculate biosynthesis

- 3-(imidazol-5-yl)lactate + NAD+ <=> 3-(imidazol-5-yl)pyruvate + NADH + H+ in the cytosol. L-lactate dehydrogenase, encoded by EcHS_A3817.
Subsystem: L-histidine degradation V

- a glucosylated glycogenin => a glycogen in the cytosol. 1,4-alpha-glucan branching enzyme, encoded by EcHS_A3632.
Subsystem: glycogen biosynthesis II (from UDP-D-Glucose)

- an [apo BCAA dehydrogenase E2 protein] N6-dihydrolipoyl-L-lysine + NAD+ <=> a [BCAA dehydrogenase E2 protein] N6-lipoyl-L-lysine + NADH + H+ in the cytosol. lipoamide dehydrogenase (NADH), encoded by EcHS_A0120.
Subsystem: 2-oxoisovalerate decarboxylation to isobutanoyl-CoA

- S-adenosyl-L-methionine + GTP + a reduced unknown two electron carrier => L-methionine + 5'-deoxyadenosine + an oxidized unknown electron carrier + H+ + (8S)-3',8-cyclo-7,8-dihydroguanosine 5'-triphosphate in the cytosol. molybdopterin biosynthesis protein A, encoded by EcHS_A0835.
Subsystem: molybdopterin biosynthesis

- (4-hydroxyphenyl)acetate + dioxygen + FADH2 => H+ + (3,4-dihydroxyphenyl)acetate + H2O + FAD in the cytosol. 4-hydroxyphenylacetate 3-monooxygenase large chain, encoded by EcHS_A4576.
Subsystem: aromatic biogenic amine degradation (bacteria)

- S-adenosyl-L-methionine + uroporphyrinogen-III => H+ + S-adenosyl-L-homocysteine + precorrin-1 in the cytosol. uroporphyrinogen III methylase, encoded by (EcHS_A3564) or (EcHS_A4023).
- S-adenosyl-L-methionine + precorrin-1 => S-adenosyl-L-homocysteine + precorrin-2 in the cytosol. uroporphyrinogen III methylase, encoded by (EcHS_A3564) or (EcHS_A4023).
Subsystem: siroheme biosynthesis

- S-adenosyl-L-methionine + uroporphyrinogen-III => H+ + S-adenosyl-L-homocysteine + precorrin-1 in the cytosol. uroporphyrinogen III methylase, encoded by (EcHS_A3564) or (EcHS_A4023).
- S-adenosyl-L-methionine + precorrin-1 => S-adenosyl-L-homocysteine + precorrin-2 in the cytosol. uroporphyrinogen III methylase, encoded by (EcHS_A3564) or (EcHS_A4023).
Subsystem: cob(II)yrinate a,c-diamide biosynthesis II (late cobalt incorporation)

- S-adenosyl-L-methionine + uroporphyrinogen-III => H+ + S-adenosyl-L-homocysteine + precorrin-1 in the cytosol. uroporphyrinogen III methylase, encoded by (EcHS_A3564) or (EcHS_A4023).
- S-adenosyl-L-methionine + precorrin-1 => S-adenosyl-L-homocysteine + precorrin-2 in the cytosol. uroporphyrinogen III methylase, encoded by (EcHS_A3564) or (EcHS_A4023).
Subsystem: factor 430 biosynthesis

- S-adenosyl-L-methionine + uroporphyrinogen-III => H+ + S-adenosyl-L-homocysteine + precorrin-1 in the cytosol. uroporphyrinogen III methylase, encoded by (EcHS_A3564) or (EcHS_A4023).
- S-adenosyl-L-methionine + precorrin-1 => S-adenosyl-L-homocysteine + precorrin-2 in the cytosol. uroporphyrinogen III methylase, encoded by (EcHS_A3564) or (EcHS_A4023).
Subsystem: cob(II)yrinate a,c-diamide biosynthesis I (early cobalt insertion)

- ethylphosphate + H2O => phosphate + ethanol in the cytosol. alkaline phosphatase isozyme conversion, aminopeptidase, encoded by (EcHS_A2891) or (EcHS_A0451).
Subsystem: diethylphosphate degradation

- L-arabinitol + NADP+ <=> L-Arabinose + NADPH + H+ in the cytosol. putative aldose reductase, encoded by EcHS_A0211.
Subsystem: L-arabinose degradation II

- γ-glutamyl-isopropylamide + dioxygen + NAD(P)H + H+ => N-(γ-L-glutamyl)-L-alaninol + H2O + NAD(P)+ in the cytosol. ferredoxin-type protein, encoded by (EcHS_A2346) or (EcHS_A2342) or (EcHS_A0050) or (EcHS_A2343).
Subsystem: isopropylamine degradation

- undecaprenyl-diphospho-N-acetylmuramoyl-L-alanyl-γ-D-glutamyl-L-lysyl- D-alanyl-D-alanine + UDP-N-acetyl-α-D-glucosamine => H+ + ditrans,octacis-undecaprenyldiphospho-N-acetyl-(N-acetyl-β-D-glucosaminyl)muramoyl-L-alanyl-γ-D-glutamyl-L-lysyl-D-alanyl-D-alanine + UDP in the cytosol. UDP-N-acetylglucosamine:N-acetylmuramyl- (pentapeptide) pyrophosphoryl-undecaprenol N-acetylglucosamine transferase, encoded by EcHS_A0096.
Subsystem: peptidoglycan biosynthesis IV (Enterococcus faecium)

- undecaprenyl-diphospho-N-acetylmuramoyl-L-alanyl-γ-D-glutamyl-L-lysyl- D-alanyl-D-alanine + UDP-N-acetyl-α-D-glucosamine => H+ + ditrans,octacis-undecaprenyldiphospho-N-acetyl-(N-acetyl-β-D-glucosaminyl)muramoyl-L-alanyl-γ-D-glutamyl-L-lysyl-D-alanyl-D-alanine + UDP in the cytosol. UDP-N-acetylglucosamine:N-acetylmuramyl- (pentapeptide) pyrophosphoryl-undecaprenol N-acetylglucosamine transferase, encoded by EcHS_A0096.
Subsystem: peptidoglycan biosynthesis II (staphylococci)

- (2E,6E)-farnesyl diphosphate + 5 isopentenyl diphosphate => all-trans-octaprenyl diphosphate + 5 diphosphate in the cytosol. octaprenyl diphosphate synthase, encoded by EcHS_A3380.
Subsystem: octaprenyl diphosphate biosynthesis

- FMN + NADH + 2 H+ => FMNH2 + NAD+ in the cytosol. component C of the 4HPA-hydroxylase, encoded by EcHS_A4575.
Subsystem: dibenzothiophene desulfurization

- FMN + NADH + 2 H+ => FMNH2 + NAD+ in the cytosol. component C of the 4HPA-hydroxylase, encoded by EcHS_A4575.
Subsystem: bacterial bioluminescence

- a butanoyl-[acp] + a malonyl-[acp] + H+ => a 3-oxohexanoyl-[acp] + CO2 + a soluble [acyl-carrier protein] in the cytosol. 3-oxo-hexanoyl-[acyl-carrier protein] synthase, encoded by EcHS_A1217.
- a hexanoyl-[acp] + a malonyl-[acp] + H+ => a 3-oxooctanoyl-[acp] + CO2 + a soluble [acyl-carrier protein] in the cytosol. 3-oxo-octanoyl-[acyl-carrier protein] synthase, encoded by EcHS_A1217.
Subsystem: octanoyl-[acyl-carrier protein] biosynthesis (mitochondria, yeast)

- palmitate + coenzyme A + ATP => palmitoyl-CoA + diphosphate + AMP in the cytosol. acyl-CoA synthetase, long-chain-fatty-acid--CoA ligase, encoded by EcHS_A1893.
Subsystem: sphingosine and sphingosine-1-phosphate metabolism

- palmitate + coenzyme A + ATP => palmitoyl-CoA + diphosphate + AMP in the cytosol. acyl-CoA synthetase, long-chain-fatty-acid--CoA ligase, encoded by EcHS_A1893.
Subsystem: ceramide and sphingolipid recycling and degradation (yeast)

- palmitate + coenzyme A + ATP => palmitoyl-CoA + diphosphate + AMP in the cytosol. acyl-CoA synthetase, long-chain-fatty-acid--CoA ligase, encoded by EcHS_A1893.
Subsystem: stearate biosynthesis I (animals and fungi)

- oleate + coenzyme A + ATP => oleoyl-CoA + AMP + diphosphate in the cytosol. acyl-CoA synthetase, long-chain-fatty-acid--CoA ligase, encoded by EcHS_A1893.
Subsystem: linoleate biosynthesis II (animals)

- oleate + coenzyme A + ATP => oleoyl-CoA + AMP + diphosphate in the cytosol. acyl-CoA synthetase, long-chain-fatty-acid--CoA ligase, encoded by EcHS_A1893.
Subsystem: oleate biosynthesis I (plants)

- arsenate + glutathione + a glutaredoxin dithiol + 2 H+ => arsenous acid + a [glutaredoxin]-glutathione disulfide + H2O in the cytosol. arsenate reductase, encoded by EcHS_A3705.
Subsystem: arsenate detoxification III

- arsenate + glutathione + a glutaredoxin dithiol + 2 H+ => arsenous acid + a [glutaredoxin]-glutathione disulfide + H2O in the cytosol. arsenate reductase, encoded by EcHS_A3705.
Subsystem: arsenic detoxification (yeast)

- arsenate + glutathione + a glutaredoxin dithiol + 2 H+ => arsenous acid + a [glutaredoxin]-glutathione disulfide + H2O in the cytosol. arsenate reductase, encoded by EcHS_A3705.
Subsystem: arsenic detoxification (plants)

- S-adenosyl-L-methionine + a 7-aminomethyl-7-deazaguanosine34 in tRNA => an epoxyqueuosine34 in tRNA + adenine + L-methionine + H+ in the cytosol. probable S-adenosylmethionine:tRNA ribosyltransferase-isomerase, encoded by EcHS_A0475.
Subsystem: queuosine biosynthesis

- S-adenosyl-L-methionine + a 7-aminomethyl-7-deazaguanosine34 in tRNA => an epoxyqueuosine34 in tRNA + adenine + L-methionine + H+ in the cytosol. probable S-adenosylmethionine:tRNA ribosyltransferase-isomerase, encoded by EcHS_A0475.
Subsystem: queuosine biosynthesis III (queuosine salvage)

- (1S,2R)-1-C-(indol-3-yl)glycerol 3-phosphate <=> indole + D-glyceraldehyde 3-phosphate in the cytosol. tryptophan synthase, alpha protein, encoded by (EcHS_A1370) or (EcHS_A1369).
Subsystem: DIBOA-glucoside biosynthesis

- MoO2-molybdopterin cofactor + GTP + H+ => guanylyl molybdenum cofactor + diphosphate in the cytosol. molybdopterin-guanine dinucleotide biosynthesis protein B, encoded by (EcHS_A4080) or (EcHS_A4079).
Subsystem: guanylyl molybdenum cofactor biosynthesis

- taurine + 2-oxoglutarate + dioxygen => H+ + sulfite + 2-aminoacetaldehyde + succinate + CO2 in the cytosol. taurine dioxygenase, encoded by EcHS_A0432.
Subsystem: taurine degradation IV

- formate + an oxidized hydrogenase 3 => CO2 + a reduced hydrogenase 3 in the cytosol. large subunit of hydrogenase 3 (part of FHL complex), encoded by (EcHS_A2858) or (EcHS_A2860) or (EcHS_A2859) or (EcHS_A2857).
Subsystem: methanol oxidation to carbon dioxide

- H2 + an oxidized unknown electron carrier <=> a reduced unknown two electron carrier in the cytosol. probable Ni/Fe-hydrogenase 1 b-type cytochrome subunit, encoded by EcHS_A1082.
Subsystem: hydrogen oxidation I (aerobic)

- D-sedoheptulose 7-phosphate => D-glycero-D-manno-heptose 7-phosphate in the cytosol. phosphoheptose isomerase, encoded by EcHS_A0250.
Subsystem: GDP-D-glycero-alpha-D-manno-heptose biosynthesis

- acetyl-CoA + a [carboxyl-carrier protein dimer]-N6-carboxybiotinyl-L-lysine => malonyl-CoA + a [biotin carboxyl-carrier-protein dimer]-N6-biotinyl-L-lysine in the cytosol. acetyl CoA carboxylase, carboxytransferase component, beta subunit, encoded by (EcHS_A0187) or (EcHS_A2467).
Subsystem: candicidin biosynthesis

- guanosine + phosphate <=> guanine + α-D-ribose-1-phosphate in the cytosol. purine-nucleoside phosphorylase, encoded by EcHS_A4619.
Subsystem: guanosine nucleotides degradation III

- a menaquinone [cytosol] + 2 H+ [cytosol] + H2 [extracellular] <=> a menaquinol [cytosol] + 2 H+ [extracellular]. hydrogen:menaquinone oxidoreductase, encoded by (EcHS_A1082) or (EcHS_A3175) or (EcHS_A3176) or (EcHS_A3174).
Subsystem: hydrogen to trimethylamine N-oxide electron transfer

- a ubiquinone + sn-glycerol 3-phosphate => an ubiquinol + glycerone phosphate in the cytosol. sn-glycerol 3-phosphate:ubiquinone oxidoreductase, encoded by (EcHS_A2382) or (EcHS_A2383) or (EcHS_A3623) or (EcHS_A2384).
Subsystem: glycerol-3-phosphate to cytochrome bo oxidase electron transfer

- 2 an ubiquinol [cytosol] + dioxygen [cytosol] + 4 H+ [cytosol] => 2 a ubiquinone [cytosol] + 4 H+ [extracellular] + 2 H2O [cytosol]. probable third cytochrome oxidase, encoded by (EcHS_A1086) or (EcHS_A1087) or (EcHS_A0785) or (EcHS_A0786).
Subsystem: NADH to cytochrome bd oxidase electron transfer II

- 2 an ubiquinol [cytosol] + dioxygen [cytosol] + 4 H+ [cytosol] => 2 a ubiquinone [cytosol] + 4 H+ [extracellular] + 2 H2O [cytosol]. probable third cytochrome oxidase, encoded by (EcHS_A1086) or (EcHS_A1087) or (EcHS_A0785) or (EcHS_A0786).
- a ubiquinone + succinate => an ubiquinol + fumarate in the cytosol. succinate dehydrogenase, iron sulfur protein, encoded by (EcHS_A0769) or (EcHS_A0772) or (EcHS_A0771).
Subsystem: succinate to cytochrome bd oxidase electron transfer

- (3E,5Z)-tetradeca-3,5-dienoyl-CoA + H2O => H+ + (3E,5Z)-tetradecadienoate + coenzyme A in the cytosol. acyl-CoA thioesterase II, encoded by EcHS_A0529.
Subsystem: oleate beta-oxidation (thioesterase-dependent, yeast)

- an adenosine37 in tRNA + prenyl diphosphate => N6-(3-methylbut-2-en-1-yl)-adenosine37 in tRNA + diphosphate in the cytosol. delta(2)-isopentenylpyrophosphate tRNA-adenosine transferase, encoded by EcHS_A4413.
Subsystem: cis-zeatin biosynthesis

- a ubiquinone [cytosol] + D-glucopyranose [extracellular] => an ubiquinol [cytosol] + D-glucono-1,5-lactone [extracellular]. glucose dehydrogenase, encoded by EcHS_A0128.
Subsystem: L-ascorbate biosynthesis VI (engineered pathway)

- nitrite + 3 NAD(P)H + 5 H+ => ammonium + 3 NAD(P)+ + 2 H2O in the cytosol. nitrite reductase (NAD(P)H), encoded by (EcHS_A3561) or (EcHS_A3562).
Subsystem: nitrate reduction V (assimilatory)

- nitrite + 3 NAD(P)H + 5 H+ => ammonium + 3 NAD(P)+ + 2 H2O in the cytosol. nitrite reductase (NAD(P)H), encoded by (EcHS_A3561) or (EcHS_A3562).
Subsystem: alkylnitronates degradation

- N-monoacetylchitobiose 6'-phosphate + H2O => N-acetyl-D-glucosamine 6-phosphate + D-glucosamine in the cytosol. 6-phospho-beta-glucosidase A, encoded by EcHS_A3060.
Subsystem: chitobiose degradation

- a protein with a disulfide bond + a glutaredoxin dithiol => a protein with reduced L-cysteine residues + an oxidized glutaredoxin in the cytosol. glutaredoxin1 redox coenzyme for glutathione-dependent ribonucleotide reductase, encoded by (EcHS_A3822) or (EcHS_A1187) or (EcHS_A0952).
Subsystem: glutathione-glutaredoxin redox reactions

- succinate [extracellular] + a plastoquinone [cytosol] => fumarate [extracellular] + a plastoquinol [cytosol]. succinate dehydrogenase, flavoprotein subunit, encoded by EcHS_A0771.
Subsystem: succinate to plastoquinol oxidase

- succinate [extracellular] + a plastoquinone [cytosol] => fumarate [extracellular] + a plastoquinol [cytosol]. succinate dehydrogenase, flavoprotein subunit, encoded by EcHS_A0771.
Subsystem: succinate to chytochrome c oxidase via cytochrome c6

- succinate [extracellular] + a plastoquinone [cytosol] => fumarate [extracellular] + a plastoquinol [cytosol]. succinate dehydrogenase, flavoprotein subunit, encoded by EcHS_A0771.
Subsystem: succinate to cytochrome c oxidase via plastocyanin

- (7R,8S)-8-amino-7-(carboxyamino)nonanoate + ATP => dethiobiotin + phosphate + ADP + H+ in the cytosol. dethiobiotin synthetase, encoded by EcHS_A0832.
Subsystem: biotin biosynthesis from 8-amino-7-oxononanoate III

- UDP-2-acetamido-2,3-dideoxy-3-{[(3R)-3-hydroxyhexadecanoyl]amino}-α-D-glucopyranose + H2O => UDP-3-N-[(3R)-3-hydroxyhexanoyl]-α-3-amino-3-deoxy-D-glucosamine + acetate in the cytosol. UDP-3-O-acyl N-acetylglucosamine deacetylase, encoded by EcHS_A0102.
- a (3R)-3-hydroxydodecanoyl-[acp] + UDP-3-N-[(3R)-3-hydroxyhexanoyl]-α-3-amino-3-deoxy-D-glucosamine => UDP-2-N-[(3R)-3-hydroxydodecanoyl]-3-N-[(3R)-3-hydroxyhexanoyl]-α-3-amino-3-deoxy-D-glucosamine + a soluble [acyl-carrier protein] + H+ in the cytosol. UDP-3-O-(3-hydroxymyristoyl)-glucosamine N-acyltransferase, encoded by EcHS_A0181.
Subsystem: lipid IVA biosynthesis (2,3-diamino-2,3-dideoxy-D-glucopyranose-containing)

- phytol + NAD+ => phytenal + NADH + H+ in the cytosol. phytol dehydrogenase, encoded by EcHS_A1563.
Subsystem: phytol degradation

- (indol-3-yl)acetamide + H2O => (indol-3-yl)acetate + ammonium in the cytosol. putative amidase, encoded by (EcHS_A4430) or (EcHS_A0247) or (EcHS_A3215) or (EcHS_A2963) or (EcHS_A0677) or (EcHS_A3168) or (EcHS_A1032).
Subsystem: indole-3-acetate biosynthesis III (bacteria)

- (indol-3-yl)acetamide + H2O => (indol-3-yl)acetate + ammonium in the cytosol. putative amidase, encoded by (EcHS_A4430) or (EcHS_A0247) or (EcHS_A3215) or (EcHS_A2963) or (EcHS_A0677) or (EcHS_A3168) or (EcHS_A1032).
Subsystem: indole-3-acetate biosynthesis IV (bacteria)

- (indol-3-yl)acetamide + H2O => (indol-3-yl)acetate + ammonium in the cytosol. putative amidase, encoded by (EcHS_A4430) or (EcHS_A0247) or (EcHS_A3215) or (EcHS_A2963) or (EcHS_A0677) or (EcHS_A3168) or (EcHS_A1032).
- L-tryptophan + 2-oxoglutarate <=> (indol-3-yl)pyruvate + L-glutamate in the cytosol. aspartate aminotransferase, encoded by EcHS_A1036.
Subsystem: indole-3-acetate biosynthesis II

- S-adenosyl-L-methionine + H+ => CO2 + S-adenosyl 3-(methylsulfanyl)propylamine in the cytosol. S-adenosylmethionine decarboxylase, encoded by EcHS_A0124.
Subsystem: spermidine biosynthesis I

- S-adenosyl-L-methionine + H+ => CO2 + S-adenosyl 3-(methylsulfanyl)propylamine in the cytosol. S-adenosylmethionine decarboxylase, encoded by EcHS_A0124.
Subsystem: spermine biosynthesis

- L-serine + acetyl-CoA => O-acetyl-L-serine + coenzyme A in the cytosol. serine acetyltransferase, encoded by EcHS_A3819.
Subsystem: N-3-oxalyl-L-2,3-diaminopropanoate biosynthesis

- L-serine + acetyl-CoA => O-acetyl-L-serine + coenzyme A in the cytosol. serine acetyltransferase, encoded by EcHS_A3819.
Subsystem: D-cycloserine biosynthesis

- L-serine + acetyl-CoA => O-acetyl-L-serine + coenzyme A in the cytosol. serine acetyltransferase, encoded by EcHS_A3819.
Subsystem: L-cysteine biosynthesis I

- D-sorbitol 6-phosphate + NAD+ <=> keto-D-fructose 6-phosphate + NADH + H+ in the cytosol. putative sorbitol-6-phosphate 2-dehydrogenase, encoded by EcHS_A2841.
Subsystem: D-sorbitol degradation II

- D-sorbitol 6-phosphate + NAD+ <=> keto-D-fructose 6-phosphate + NADH + H+ in the cytosol. putative sorbitol-6-phosphate 2-dehydrogenase, encoded by EcHS_A2841.
Subsystem: L-sorbose degradation

- succinate + coenzyme A + ATP <=> succinyl-CoA + ADP + phosphate in the cytosol. succinyl-CoA synthetase, encoded by (EcHS_A0776) or (EcHS_A0775).
Subsystem: pyruvate fermentation to acetate VI

- a ubiquinone + succinate => an ubiquinol + fumarate in the cytosol. succinate dehydrogenase, iron sulfur protein, encoded by (EcHS_A0769) or (EcHS_A0772) or (EcHS_A0771).
Subsystem: succinate to cytochrome bo oxidase electron transfer

- H+ + ATP + sulfate <=> adenosine 5'-phosphosulfate + diphosphate in the cytosol. ATP-sulfurylase (ATP:sulfate adenylyltransferase), encoded by (EcHS_A2890) or (EcHS_A2889).
Subsystem: assimilatory sulfate reduction II

- H+ + ATP + sulfate <=> adenosine 5'-phosphosulfate + diphosphate in the cytosol. ATP-sulfurylase (ATP:sulfate adenylyltransferase), encoded by (EcHS_A2890) or (EcHS_A2889).
Subsystem: sulfite oxidation III

- H+ + ATP + sulfate <=> adenosine 5'-phosphosulfate + diphosphate in the cytosol. ATP-sulfurylase (ATP:sulfate adenylyltransferase), encoded by (EcHS_A2890) or (EcHS_A2889).
- sulfite + 3 NADPH + 5 H+ => hydrogen sulfide + 3 H2O + 3 NADP+ in the cytosol. sulfite reductase (NADPH), flavoprotein beta subunit, encoded by EcHS_A2904.
Subsystem: assimilatory sulfate reduction III

- 2 superoxide + 2 H+ => hydrogen peroxide + dioxygen in the cytosol. superoxide dismutase precursor (Cu-Zn), encoded by (EcHS_A4138) or (EcHS_A1735) or (EcHS_A1723).
Subsystem: ethylene biosynthesis III (microbes)

- D-tagatofuranose 6-phosphate + ATP => H+ + D-tagatofuranose 1,6-bisphosphate + ADP in the cytosol. putative tagatose 6-phosphate kinase 2, encoded by (EcHS_A2231) or (EcHS_A3322).
- D-tagatofuranose 1,6-bisphosphate => glycerone phosphate + D-glyceraldehyde 3-phosphate in the cytosol. tagatose-bisphosphate aldolase 1, encoded by EcHS_A2232.
Subsystem: lactose and galactose degradation I

- thiamine phosphate + ATP => thiamine diphosphate + ADP in the cytosol. thiamin-monophosphate kinase, encoded by EcHS_A0488.
Subsystem: thiamine salvage I

- thiamine phosphate + ATP => thiamine diphosphate + ADP in the cytosol. thiamin-monophosphate kinase, encoded by EcHS_A0488.
Subsystem: thiamine diphosphate biosynthesis I (E. coli)

- thiamine phosphate + ATP => thiamine diphosphate + ADP in the cytosol. thiamin-monophosphate kinase, encoded by EcHS_A0488.
Subsystem: thiamine diphosphate biosynthesis II (Bacillus)

- thiamine phosphate + ATP => thiamine diphosphate + ADP in the cytosol. thiamin-monophosphate kinase, encoded by EcHS_A0488.
- ATP + 5-(2-hydroxyethyl)-4-methylthiazole => H+ + ADP + 4-methyl-5-(2-phosphooxyethyl)thiazole in the cytosol. 4-methyl-5(b-hydroxyethyl)-thiazole monophosphate biosynthesis (ThiJ) protein, encoded by (EcHS_A2240) or (EcHS_A0496).
Subsystem: thiamine salvage II

- a 2,3,4-saturated fatty acyl CoA + H2O => a 2,3,4-saturated fatty acid + coenzyme A + H+ in the cytosol. acyl-CoA thioesterase II, encoded by EcHS_A0529.
Subsystem: acyl-CoA hydrolysis

- an oxidized thioredoxin + NADPH + H+ => a reduced thioredoxin + NADP+ in the cytosol. thioredoxin reductase, encoded by EcHS_A0992.
Subsystem: thioredoxin pathway

- L-threonine => ammonium + 2-oxobutanoate in the cytosol. threonine deaminase (dehydratase), encoded by (EcHS_A3989) or (EcHS_A3305).
Subsystem: L-threonine degradation V

- L-threonine + NAD+ => L-2-amino-3-oxobutanoate + NADH + H+ in the cytosol. threonine dehydrogenase, encoded by EcHS_A3828.
Subsystem: aminopropanol phosphate biosynthesis II

- L-threonine + NAD+ => L-2-amino-3-oxobutanoate + NADH + H+ in the cytosol. threonine dehydrogenase, encoded by EcHS_A3828.
Subsystem: L-threonine degradation III (to methylglyoxal)

- NADPH [cytosol] + NAD+ [cytosol] + H+ [cytosol] <=> NADP+ [cytosol] + NADH [cytosol] + H+ [extracellular]. pyridine nucleotide transhydrogenase, encoded by (EcHS_A1676) or (EcHS_A1677).
Subsystem: NAD phosphorylation and dephosphorylation

- NADPH [cytosol] + NAD+ [cytosol] + H+ [cytosol] <=> NADP+ [cytosol] + NADH [cytosol] + H+ [extracellular]. pyridine nucleotide transhydrogenase, encoded by (EcHS_A1676) or (EcHS_A1677).
Subsystem: NAD phosphorylation and transhydrogenation

- α,α-trehalose 6-phosphate + H2O => α,α-trehalose + phosphate in the cytosol. trehalose-6-phosphate phophatase, encoded by EcHS_A1994.
Subsystem: trehalose biosynthesis I

- α,α-trehalose 6-phosphate + H2O => α,α-trehalose + phosphate in the cytosol. trehalose-6-phosphate phophatase, encoded by EcHS_A1994.
Subsystem: trehalose biosynthesis II

- α,α-trehalose 6-phosphate + H2O => α,α-trehalose + phosphate in the cytosol. trehalose-6-phosphate phophatase, encoded by EcHS_A1994.
Subsystem: trehalose biosynthesis III

- D-glyceraldehyde 3-phosphate <=> glycerone phosphate in the cytosol. triosephosphate isomerase, encoded by EcHS_A4150.
Subsystem: sucrose degradation V (sucrose alpha-glucosidase)

- L-tryptophan + 2-oxoglutarate <=> (indol-3-yl)pyruvate + L-glutamate in the cytosol. aspartate aminotransferase, encoded by EcHS_A1036.
Subsystem: L-tryptophan degradation XIII (Stickland reaction)

- L-tryptophan + 2-oxoglutarate <=> (indol-3-yl)pyruvate + L-glutamate in the cytosol. aspartate aminotransferase, encoded by EcHS_A1036.
Subsystem: indole-3-acetate biosynthesis VI (bacteria)

- L-tryptophan + 2-oxoglutarate <=> (indol-3-yl)pyruvate + L-glutamate in the cytosol. aspartate aminotransferase, encoded by EcHS_A1036.
Subsystem: L-tryptophan degradation IV (via indole-3-lactate)

- L-tryptophan + 2-oxoglutarate <=> (indol-3-yl)pyruvate + L-glutamate in the cytosol. aspartate aminotransferase, encoded by EcHS_A1036.
Subsystem: L-tryptophan degradation VIII (to tryptophol)

- L-tyrosine + 2-oxoglutarate <=> 3-(4-hydroxyphenyl)pyruvate + L-glutamate in the cytosol. aspartate aminotransferase, encoded by (EcHS_A1036) or (EcHS_A4294).
Subsystem: L-tyrosine degradation V (Stickland reaction)

- L-tyrosine + 2-oxoglutarate <=> 3-(4-hydroxyphenyl)pyruvate + L-glutamate in the cytosol. aspartate aminotransferase, encoded by (EcHS_A1036) or (EcHS_A4294).
Subsystem: L-tyrosine degradation III

- L-tyrosine + 2-oxoglutarate <=> 3-(4-hydroxyphenyl)pyruvate + L-glutamate in the cytosol. aspartate aminotransferase, encoded by (EcHS_A1036) or (EcHS_A4294).
Subsystem: rosmarinic acid biosynthesis I

- L-tyrosine + 2-oxoglutarate <=> 3-(4-hydroxyphenyl)pyruvate + L-glutamate in the cytosol. aspartate aminotransferase, encoded by (EcHS_A1036) or (EcHS_A4294).
Subsystem: (S)-reticuline biosynthesis I

- L-tyrosine + 2-oxoglutarate <=> 3-(4-hydroxyphenyl)pyruvate + L-glutamate in the cytosol. aspartate aminotransferase, encoded by (EcHS_A1036) or (EcHS_A4294).
Subsystem: L-tyrosine degradation I

- L-tyrosine + 2-oxoglutarate <=> 3-(4-hydroxyphenyl)pyruvate + L-glutamate in the cytosol. aspartate aminotransferase, encoded by (EcHS_A1036) or (EcHS_A4294).
Subsystem: 4-hydroxyphenylpyruvate biosynthesis

- L-tyrosine + 2-oxoglutarate <=> 3-(4-hydroxyphenyl)pyruvate + L-glutamate in the cytosol. aspartate aminotransferase, encoded by (EcHS_A1036) or (EcHS_A4294).
Subsystem: L-tyrosine degradation IV (to 4-methylphenol)

- L-tyrosine + 2-oxoglutarate <=> 3-(4-hydroxyphenyl)pyruvate + L-glutamate in the cytosol. aspartate aminotransferase, encoded by (EcHS_A1036) or (EcHS_A4294).
Subsystem: L-tyrosine degradation II

- L-tyrosine + 2-oxoglutarate <=> 3-(4-hydroxyphenyl)pyruvate + L-glutamate in the cytosol. aspartate aminotransferase, encoded by (EcHS_A1036) or (EcHS_A4294).
Subsystem: atromentin biosynthesis

- L-tyrosine + 2-oxoglutarate <=> 3-(4-hydroxyphenyl)pyruvate + L-glutamate in the cytosol. aspartate aminotransferase, encoded by (EcHS_A1036) or (EcHS_A4294).
Subsystem: 4-hydroxybenzoate biosynthesis I (eukaryotes)

- UDP-α-D-glucose <=> UDP-α-D-galactose in the cytosol. UDP-galactose-4-epimerase, encoded by EcHS_A0813.
Subsystem: colanic acid building blocks biosynthesis

- UDP-α-D-glucose <=> UDP-α-D-galactose in the cytosol. UDP-galactose-4-epimerase, encoded by EcHS_A0813.
Subsystem: superpathway of UDP-glucose-derived O-antigen building blocks biosynthesis

- UDP-α-D-glucose <=> UDP-α-D-galactose in the cytosol. UDP-galactose-4-epimerase, encoded by EcHS_A0813.
Subsystem: UDP-alpha-D-galactose biosynthesis

- UDP-α-D-glucose <=> UDP-α-D-galactose in the cytosol. UDP-galactose-4-epimerase, encoded by EcHS_A0813.
Subsystem: mycolyl-arabinogalactan-peptidoglycan complex biosynthesis

- UDP-N-acetyl-α-D-mannosamine + 2 NAD+ + H2O => UDP-N-acetyl-α-D-mannosaminuronate + 2 NADH + 3 H+ in the cytosol. UDP-N-acetyl-D-mannosaminuronic acid dehydrogenase, encoded by EcHS_A4004.
Subsystem: UDP-N-acetyl-alpha-D-mannosaminouronate biosynthesis

- 5-phospho-α-D-ribose 1-diphosphate + uracil => diphosphate + UMP in the cytosol. uracil phosphoribosyltransferase, encoded by EcHS_A2633.
Subsystem: pyrimidine nucleobases salvage I

- uroporphyrinogen-III + 4 H+ => coproporphyrinogen III + 4 CO2 in the cytosol. uroporphyrinogen decarboxylase, encoded by EcHS_A4231.
Subsystem: heme b biosynthesis IV (Gram-positive bacteria)

- xanthosine + phosphate => xanthine + α-D-ribose-1-phosphate in the cytosol. purine-nucleoside phosphorylase, encoded by EcHS_A4619.
Subsystem: xanthine and xanthosine salvage

- D-xylulose + ATP => H+ + D-xylulose 5-phosphate + ADP in the cytosol. xylulokinase, encoded by EcHS_A3767.
Subsystem: xylitol degradation

- D-xylulose + ATP => H+ + D-xylulose 5-phosphate + ADP in the cytosol. xylulokinase, encoded by EcHS_A3767.
Subsystem: D-arabitol degradation

- D-xylulose + ATP => H+ + D-xylulose 5-phosphate + ADP in the cytosol. xylulokinase, encoded by EcHS_A3767.
Subsystem: D-xylose degradation I